One subsystem of BiGGr 562_46737, a genome-scale metabolic model of Escherichia coli (genome 562.46737): 54 reactions and 37 genes.
The model file names no subsystems; reactions are grouped by the subsystem or pathway that their identifiers have in BiGG, VMH, KEGG or MetaCyc, so a group may be only a fragment of its pathway.

1. phosphoglucosamine mutase, EC 5.4.2.10
   alpha-D-glucosamine 1-phosphate(1-) <-> alpha-D-glucosamine 6-phosphate(1-)  (cytosol)
   Genes: BNDDDPBB_00638

2. glutamate racemase, EC 5.1.1.3
   D-glutamate(1-) <-> L-glutamate(1-)  (cytosol)
   Genes: BNDDDPBB_05109
   Rhea 12813

3. glucosamine-1-phosphate N-acetyltransferase, EC 2.3.1.157, 2.3.1.4
   acetyl-CoA(4-) + alpha-D-glucosamine 1-phosphate(1-) -> N-acetyl-alpha-D-glucosamine 1-phosphate(2-) + coenzyme A(4-) + hydron  (cytosol)
   Genes: BNDDDPBB_00012
   Rhea 13725

4. UDP-N-acetylglucosamine diphosphorylase, EC 2.7.7.23
   N-acetyl-alpha-D-glucosamine 1-phosphate(2-) + hydron + UTP(4-) -> diphosphate(3-) + UDP-N-acetyl-alpha-D-glucosamine(2-)  (cytosol)
   Genes: BNDDDPBB_00012
   Rhea 13509

5. UDP-N-acetylglucosamine 2-epimerase, EC 5.1.3.14
   UDP-N-acetyl-alpha-D-glucosamine(2-) <-> UDP-N-acetyl-alpha-D-mannosamine(2-)  (cytosol)
   Genes: BNDDDPBB_05307
   Rhea 17213

6. UDP-N-acetyl-D-mannosamine oxidoreductase, EC 1.1.1.336
   H2O + 2 NAD(1-) + UDP-N-acetyl-alpha-D-mannosamine(2-) -> 3 hydron + 2 NADH(2-) + UDP-N-acetyl-alpha-D-mannosaminouronate(3-)  (cytosol)
   Genes: BNDDDPBB_05306
   Rhea 25780

7. GDP-4-oxo-L-fucose reductase, EC 1.1.1.271
   GDP-4-dehydro-6-deoxy-alpha-D-mannose(2-) + hydron + NADPH(4-) -> GDP-beta-L-fucose(2-) + NADP(3-)  (cytosol)
   Genes: BNDDDPBB_01859
   Rhea 18885

8. glucose-1-phosphate thymidylyltransferase, EC 2.7.7.24
   dTTP(4-) + D-glucopyranose 1-phosphate(2-) + hydron -> dTDP-alpha-D-glucose(2-) + diphosphate(3-)  (cytosol)
   Genes: BNDDDPBB_05304

9. dTDPglucose 4,6-dehydratase, EC 4.2.1.46
   dTDP-alpha-D-glucose(2-) -> dTDP-4-dehydro-6-deoxy-alpha-D-glucose(2-) + H2O  (cytosol)
   Genes: BNDDDPBB_05305
   Rhea 17221

10. dTDP-4-dehydrorhamnose 3,5-epimerase, EC 5.1.3.13
   dTDP-4-dehydro-6-deoxy-alpha-D-glucose(2-) -> dTDP-4-dehydro-beta-L-rhamnose(2-)  (cytosol)
   Genes: GAP
   Rhea 16969

11. dTDP-4-dehydrorhamnose reductase, EC 1.1.1.133
   dTDP-4-dehydro-beta-L-rhamnose(2-) + hydron + NADPH(4-) -> dTDP-6-deoxy-beta-L-mannose(2-) + NADP(3-)  (cytosol)
   Genes: GAP
   Rhea 21796

12. UDP-N-acetylenolpyruvoylglucosamine reductase, EC 1.3.1.98
   hydron + NADPH(4-) + UDP-N-acetyl-3-O-(1-carboxylatovinyl)-alpha-D-glucosamine(3-) -> NADP(3-) + UDP-N-acetyl-alpha-D-muramate(3-)  (cytosol)
   Genes: BNDDDPBB_05104
   Rhea 12248

13. UDP-N-acetylmuramoyl-L-alanine synthetase, EC 6.3.2.8
   L-alanine + ATP(4-) + UDP-N-acetyl-alpha-D-muramate(3-) -> ADP(3-) + hydron + phosphate + UDP-N-acetylmuramoyl-L-alaninate(3-)  (cytosol)
   Genes: BNDDDPBB_04593

14. D-alanine-D-alanine ligase (reversible), EC 6.3.2.4
   2 D-alanine + ATP(4-) <-> ADP(3-) + D-alanyl-D-alanine zwitterion + hydron + phosphate  (cytosol)
   Genes: BNDDDPBB_04261 or BNDDDPBB_04592
   Rhea 11224

15. UDP-N-acetylmuramoyl-L-alanyl-D-glutamyl-meso-2,6-diaminopimeloyl-D-alanyl-D-alanine synthetase, EC 6.3.2.10
   D-alanyl-D-alanine zwitterion + ATP(4-) + UDP-N-acetyl-alpha-D-muramoyl-L-alanyl-D-gamma-glutamyl-meso-2,6-diaminoheptanedioate(4-) -> ADP(3-) + hydron + phosphate + UDP-N-acetylmuramoyl-L-alanyl-gamma-D-glutamyl-meso-2,6-diaminopimeloyl-D-alanyl-D-alaninate(4-)  (cytosol)
   Genes: BNDDDPBB_04598
   Rhea 28374

16. UTP-glucose-1-phosphate uridylyltransferase (irreversible), EC 2.7.7.64, 2.7.7.9
   D-glucopyranose 1-phosphate(2-) + hydron + UTP(4-) -> diphosphate(3-) + UDP-alpha-D-glucose(2-)  (cytosol)
   Genes: BNDDDPBB_01870

17. UDPglucose 6-dehydrogenase, EC 1.1.1.22
   H2O + 2 NAD(1-) + UDP-alpha-D-glucose(2-) -> 3 hydron + 2 NADH(2-) + UDP-alpha-D-glucuronate(3-)  (cytosol)
   Genes: BNDDDPBB_01884
   Rhea 23596

18. mannose-1-phosphate guanylyltransferase (GDP), EC 2.7.7.22
   GDP(3-) + hydron + alpha-D-mannose 1-phosphate(2-) -> GDP-alpha-D-mannose(2-) + phosphate  (cytosol)
   Genes: BNDDDPBB_01880
   Rhea 12905

19. GDP-mannose mannosyl hydrolase
   GDP-alpha-D-mannose(2-) + H2O -> GDP(3-) + hydron + D-mannopyranose  (cytosol)
   Genes: BNDDDPBB_01860
   Rhea 28102

20. GDP-mannose phyrophosphatase, EC 3.6.1.-, 3.6.1.21
   GDP-alpha-D-mannose(2-) + H2O -> guanosine 5'-monophosphate(2-) + 2 hydron + alpha-D-mannose 1-phosphate(2-)  (cytosol)
   Genes: BNDDDPBB_01378
   Rhea 27978

21. undecaprenyl-phosphate glucose phosphotransferase
   ditrans,polycis-undecaprenyl phosphate(2-) + UDP-alpha-D-glucose(2-) <-> alpha-D-glucosyl ditrans,polycis-undecaprenyl diphosphate(2-) + uridine 5'-monophosphate(2-)  (cytosol)
   Genes: BNDDDPBB_01864
   Rhea 28126

22. phospho-N-acetylmuramoyl-pentapeptide-transferase (meso-2,6-diaminopimelate), EC 2.7.8.13
   ditrans,polycis-undecaprenyl phosphate(2-) + UDP-N-acetylmuramoyl-L-alanyl-gamma-D-glutamyl-meso-2,6-diaminopimeloyl-D-alanyl-D-alaninate(4-) -> undecaprenyldiphospho-N-acetylmuramoyl-L-alanyl-D-gamma-glutamyl-meso-2,6-diaminopimeloyl-D-alanyl-D-alanine(4-) + uridine 5'-monophosphate(2-)  (cytosol)
   Genes: BNDDDPBB_04597
   Rhea 28386

23. UDP-N-acetylglucosamine-N-acetylmuramyl-(pentapeptide)pyrophosphoryl-undecaprenol N-acetylglucosamine transferase, EC 2.4.1.227
   UDP-N-acetyl-alpha-D-glucosamine(2-) + undecaprenyldiphospho-N-acetylmuramoyl-L-alanyl-D-gamma-glutamyl-meso-2,6-diaminopimeloyl-D-alanyl-D-alanine(4-) -> hydron + undecaprenyldiphospho-N-acetyl-(N-acetylglucosaminyl)muramoyl-L-alanyl-D-gamma-glutamyl-meso-2,6-diaminopimeloyl-D-alanyl-D-alanine(4-) + UDP(3-)  (cytosol)
   Genes: BNDDDPBB_04594
   Rhea 31227

24. UDP-N-acetylmuramoyl-L-alanyl-D-glutamate synthetase, EC 6.3.2.9
   ATP(4-) + D-glutamate(1-) + UDP-N-acetylmuramoyl-L-alaninate(3-) -> ADP(3-) + hydron + phosphate + UDP-N-acetyl-alpha-D-muramoyl-L-alanyl-D-glutamate(4-)  (cytosol)
   Genes: BNDDDPBB_04596

25. UDP-N-acetylmuramoyl-L-alanyl-D-glutamyl-meso-2,6-diaminopimelate synthetase, EC 6.3.2.13
   meso-2,6-diaminopimelic acid dizwitterion + ATP(4-) + UDP-N-acetyl-alpha-D-muramoyl-L-alanyl-D-glutamate(4-) -> ADP(3-) + hydron + phosphate + UDP-N-acetyl-alpha-D-muramoyl-L-alanyl-D-gamma-glutamyl-meso-2,6-diaminoheptanedioate(4-)  (cytosol)
   Genes: BNDDDPBB_04599
   Rhea 23676

26. UDP-N-acetyl-D-mannosaminuronic acid transferase, EC 2.4.1.180
   UDP-N-acetyl-alpha-D-mannosaminouronate(3-) + N-acetyl-alpha-D-glucosaminyl-1-diphospho-ditrans,polycis-undecaprenol(2-) -> hydron + UDP(3-) + beta-D-ManNAcA-(1->4)-alpha-D-GlcNAc-1-diphospho-ditrans,polycis-undecaprenol(3-)  (cytosol)
   Genes: BNDDDPBB_05298
   Rhea 28366

27. UDP-N-acetylglucosamine:undecaprenylphosphate N-acetylglucosamine -1-phosphate transferase
   UDP-N-acetyl-alpha-D-glucosamine(2-) + ditrans,polycis-undecaprenyl phosphate(2-) -> uridine 5'-monophosphate(2-) + N-acetyl-alpha-D-glucosaminyl-1-diphospho-ditrans,polycis-undecaprenol(2-)  (cytosol)
   Genes: BNDDDPBB_05309
   Rhea 28090

28. fatty-acid-CoA ligase (hexadecanoate transport via vectoral Co-A coupling)
   ATP(4-) [cytosol] + coenzyme A(4-) [cytosol] + hydron [periplasm] + hexadecanoate [periplasm] -> adenosine 5'-monophosphate(2-) [cytosol] + hydron [cytosol] + palmitoyl-CoA(4-) [cytosol] + diphosphate(3-) [cytosol]
   Genes: BNDDDPBB_02308 or BNDDDPBB_02204

29. fatty-acid-CoA thioesterase (hexadecanoate), EC 3.1.2.2, 3.1.2.22
   H2O + palmitoyl-CoA(4-) -> coenzyme A(4-) + hydron + hexadecanoate  (cytosol)
   Genes: BNDDDPBB_04186
   Rhea 16645

30. fatty-acid-CoA ligase (octadecanoate transport via vectoral Co-A coupling)
   ATP(4-) [cytosol] + coenzyme A(4-) [cytosol] + hydron [periplasm] + octadecanoate [periplasm] -> adenosine 5'-monophosphate(2-) [cytosol] + hydron [cytosol] + diphosphate(3-) [cytosol] + stearoyl-CoA(4-) [cytosol]
   Genes: BNDDDPBB_02308 or BNDDDPBB_02204

31. fatty-acid-CoA thioesterase (octadecanoate), EC 3.1.2.2
   H2O + stearoyl-CoA(4-) -> coenzyme A(4-) + hydron + octadecanoate  (cytosol)
   Genes: BNDDDPBB_04186
   Rhea 30139

32. fatty-acid-CoA ligase (octanoate transport via vectoral Co-A coupling)
   ATP(4-) [cytosol] + coenzyme A(4-) [cytosol] + hydron [periplasm] + octanoate [periplasm] -> adenosine 5'-monophosphate(2-) [cytosol] + hydron [cytosol] + octanoyl-CoA(4-) [cytosol] + diphosphate(3-) [cytosol]
   Genes: BNDDDPBB_02204 or BNDDDPBB_02308

33. fatty-acid-CoA thioesterase (octanoate)
   H2O + octanoyl-CoA(4-) -> coenzyme A(4-) + hydron + octanoate  (cytosol)
   Genes: BNDDDPBB_04186
   Rhea 30143

34. fatty-acid-CoA ligase (hexanoate transport via vectoral Co-A coupling)
   ATP(4-) [cytosol] + coenzyme A(4-) [cytosol] + hydron [periplasm] + hexanoate [periplasm] -> adenosine 5'-monophosphate(2-) [cytosol] + hydron [cytosol] + hexanoyl-CoA(4-) [cytosol] + diphosphate(3-) [cytosol]
   Genes: BNDDDPBB_02204 or BNDDDPBB_02308

35. fatty-acid-CoA thioesterase (hexanoate)
   H2O + hexanoyl-CoA(4-) -> coenzyme A(4-) + hydron + hexanoate  (cytosol)
   Genes: BNDDDPBB_04186
   Rhea 40115

36. fatty-acid-CoA ligase (decanoate transport via vectoral Co-A coupling)
   ATP(4-) [cytosol] + coenzyme A(4-) [cytosol] + decanoate [periplasm] + hydron [periplasm] -> adenosine 5'-monophosphate(2-) [cytosol] + decanoyl-CoA(4-) [cytosol] + hydron [cytosol] + diphosphate(3-) [cytosol]
   Genes: BNDDDPBB_02204 or BNDDDPBB_02308

37. fatty-acid-CoA thioesterase (decanoate), EC 3.1.2.2
   decanoyl-CoA(4-) + H2O -> coenzyme A(4-) + decanoate + hydron  (cytosol)
   Genes: BNDDDPBB_04186
   Rhea 40059

38. fatty-acid-CoA ligase (dodecanoate transport via vectoral Co-A coupling)
   ATP(4-) [cytosol] + coenzyme A(4-) [cytosol] + dodecanoate [periplasm] + hydron [periplasm] -> adenosine 5'-monophosphate(2-) [cytosol] + lauroyl-CoA(4-) [cytosol] + hydron [cytosol] + diphosphate(3-) [cytosol]
   Genes: BNDDDPBB_02308 or BNDDDPBB_02204

39. fatty-acid-CoA thioesterase (dodecanoate), EC 3.1.2.2
   lauroyl-CoA(4-) + H2O -> coenzyme A(4-) + dodecanoate + hydron  (cytosol)
   Genes: BNDDDPBB_04186
   Rhea 30135

40. fatty-acid-CoA ligase (tetradecanoate transport via vectoral Co-A coupling)
   ATP(4-) [cytosol] + coenzyme A(4-) [cytosol] + hydron [periplasm] + tetradecanoate [periplasm] -> adenosine 5'-monophosphate(2-) [cytosol] + hydron [cytosol] + diphosphate(3-) [cytosol] + myristoyl-CoA(4-) [cytosol]
   Genes: BNDDDPBB_02308 or BNDDDPBB_02204

41. fatty-acid-CoA thioesterase (tetradecanoate), EC 3.1.2.2
   H2O + myristoyl-CoA(4-) -> coenzyme A(4-) + hydron + tetradecanoate  (cytosol)
   Genes: BNDDDPBB_04186
   Rhea 40119

42. fatty-acid-CoA ligase (octadecenoate transport via vectoral Co-A coupling)
   ATP(4-) [cytosol] + coenzyme A(4-) [cytosol] + hydron [periplasm] + oleate [periplasm] -> adenosine 5'-monophosphate(2-) [cytosol] + hydron [cytosol] + oleoyl-CoA(4-) [cytosol] + diphosphate(3-) [cytosol]
   Genes: BNDDDPBB_02204 or BNDDDPBB_02308

43. fatty-acid-CoA thioesterase (octadecenoate)
   H2O + oleoyl-CoA(4-) -> coenzyme A(4-) + hydron + oleate  (cytosol)
   Genes: BNDDDPBB_04186
   Rhea 40139

44. fatty-acid-CoA ligase (tetradecenoate transport via vectoral Co-A coupling)
   ATP(4-) [cytosol] + coenzyme A(4-) [cytosol] + hydron [periplasm] + myristoleate [periplasm] -> adenosine 5'-monophosphate(2-) [cytosol] + hydron [cytosol] + diphosphate(3-) [cytosol] + (9Z)-myristoleoyl-CoA(4-) [cytosol]
   Genes: BNDDDPBB_02308 or BNDDDPBB_02204

45. fatty-acid-CoA thioesterase (tetradecenoate)
   H2O + (9Z)-myristoleoyl-CoA(4-) -> coenzyme A(4-) + hydron + myristoleate  (cytosol)
   Genes: BNDDDPBB_04186
   Rhea 40135

46. fatty-acid-CoA ligase (hexadecenoate transport via vectoral Co-A coupling)
   ATP(4-) [cytosol] + coenzyme A(4-) [cytosol] + hydron [periplasm] + palmitoleate [periplasm] -> adenosine 5'-monophosphate(2-) [cytosol] + hydron [cytosol] + palmitoleoyl-CoA(4-) [cytosol] + diphosphate(3-) [cytosol]
   Genes: BNDDDPBB_02204 or BNDDDPBB_02308

47. fatty-acid-CoA thioesterase (hexadecenoate)
   H2O + palmitoleoyl-CoA(4-) -> coenzyme A(4-) + hydron + palmitoleate  (cytosol)
   Genes: BNDDDPBB_04186
   Rhea 40131

48. glutamine-fructose-6-phosphate transaminase, EC 2.6.1.16
   beta-D-fructofuranose 6-phosphate(2-) + L-glutamine -> alpha-D-glucosamine 6-phosphate(1-) + L-glutamate(1-)  (cytosol)
   Genes: BNDDDPBB_00013

49. Ethanolamine ammonia-lyase, EC 4.3.1.7
   ethanolaminium(1+) -> acetaldehyde + ammonium  (cytosol)
   Genes: BNDDDPBB_01395 and BNDDDPBB_01396
   Rhea 15313

50. myo-inositol 1-phosphatase, EC 3.1.3.25
   H2O + 1D-myo-inositol 1-phosphate(2-) -> myo-inositol + phosphate  (cytosol)
   Genes: BNDDDPBB_01305
   Rhea 27670

51. undecaprenyl-diphosphatase
   H2O + ditrans,polycis-undecaprenyl diphosphate(3-) -> hydron + phosphate + ditrans,polycis-undecaprenyl phosphate(2-)  (cytosol)
   Genes: BNDDDPBB_03761 or BNDDDPBB_02878 or BNDDDPBB_00756
   Rhea 28094

52. undecaprenyl-diphosphatase (periplasm)
   H2O + ditrans,polycis-undecaprenyl diphosphate(3-) -> hydron + phosphate + ditrans,polycis-undecaprenyl phosphate(2-)  (periplasm)
   Genes: BNDDDPBB_02878 or BNDDDPBB_00756 or BNDDDPBB_03761
   Rhea 28094

53. 5-keto-4-deoxyuronate isomerase
   5-dehydro-4-deoxy-D-glucuronate -> 3-deoxy-D-glycero-hexo-2,5-diulosonate  (cytosol)
   Genes: BNDDDPBB_00988
   Rhea 23896

54. UDPgalactopyranose mutase, EC 5.4.99.9
   UDP-alpha-D-galactose(2-) -> UDP-alpha-D-galactofuranose(2-)  (cytosol)
   Genes: GAP
   Rhea 24132

Genes: BNDDDPBB_00638, BNDDDPBB_00012, BNDDDPBB_05109, BNDDDPBB_05307, BNDDDPBB_01859, BNDDDPBB_05304, BNDDDPBB_05305, BNDDDPBB_05104, BNDDDPBB_04597, BNDDDPBB_04594, BNDDDPBB_01870, BNDDDPBB_04599, BNDDDPBB_04593, BNDDDPBB_04596, BNDDDPBB_04598, BNDDDPBB_00013, BNDDDPBB_01395, BNDDDPBB_01396, BNDDDPBB_01880, BNDDDPBB_01305, BNDDDPBB_01884, BNDDDPBB_05306, BNDDDPBB_05298, BNDDDPBB_05309, BNDDDPBB_02308, BNDDDPBB_02204, BNDDDPBB_03761, BNDDDPBB_02878, BNDDDPBB_00756, BNDDDPBB_04186, BNDDDPBB_01860, BNDDDPBB_04261, BNDDDPBB_04592, BNDDDPBB_00988, BNDDDPBB_01378, BNDDDPBB_01864, GAP

Subsystem: Cell Envelope Biosynthesis